# Folate transport and metabolism - Geobacillus sp. JS12
KEGG pathway gej04981
Organism: Geobacillus sp. JS12 (Prokaryotes > Bacteria > Bacilli > Geobacillus)
Projected from a reference pathway through KEGG orthologs, so not all of it need apply to this organism.
Class: Organismal Systems > Digestive system

Genes:
A0V43_10150: 5-formyltetrahydrofolate cyclo-ligase [K01934; EC 6.3.3.2]
A0V43_06225: dihydrofolate reductase [K00287; EC 1.5.1.3]
A0V43_14520: serine hydroxymethyltransferase [K00600; EC 2.1.2.1]
A0V43_06230: thymidylate synthase [K00560; EC 2.1.1.45]
A0V43_00975: methionine synthase [K00548; EC 2.1.1.13]
